One subsystem of AGORA2 Campylobacter jejuni subsp jejuni DFVF1099, a genome-scale metabolic model of Campylobacter jejuni subsp jejuni DFVF1099, version 2.01: 7 reactions and 7 genes.

reaction | equation | compartment | EC | gene rule | PMID
glutamate racemase | D-Glutamate <-> L-glutamate | cytosol | 5.1.1.3 | 691336.3.787.peg | -
L-Alanine Transaminase | 2-Oxoglutarate + L-alanine <-> L-glutamate + Pyruvate | cytosol | 2.6.1.2 | - | -
Glutamine Synthetase | ATP + L-glutamate + Ammonium -> ADP + L-glutamine + H+ + phosphate | cytosol | 6.3.1.2 | 691336.3.1628_18.peg | -
L-Glutamate:NADP+ oxidoreductase (transaminating) | 2 L-glutamate + NADP+ <-> 2-Oxoglutarate + L-glutamine + H+ + NADPH | cytosol | 1.4.1.13 | CSQ_RS00120 and CSQ_RS00110 | -
glutamate synthase (NADH2) | 2-Oxoglutarate + L-glutamine + H+ + NADH -> 2 L-glutamate + NAD+ | cytosol | 1.4.1.13 | 691336.3.23_2.peg or 691336.3.25_1.peg | -
1-pyrroline-5-carboxylate dehydrogenase | 1-Pyrroline-5-carboxylate + 2 H2O + NAD+ -> L-glutamate + H+ + NADH | cytosol | 1.5.1.12 | CSQ_RS05025 | -
1-pyrroline-5-carboxylate dehydrogenase | L-Glutamate 5-semialdehyde + H2O + NAD+ -> L-glutamate + 2 H+ + NADH | cytosol | 1.5.1.12 | CSQ_RS05025 | -

Genes: 691336.3.1628_18.peg, CSQ_RS00120, CSQ_RS00110, 691336.3.787.peg, 691336.3.23_2.peg, 691336.3.25_1.peg, CSQ_RS05025

Subsystem: Glutamate metabolism